# Viral life cycle - HIV-1 - Shewanella sp. Arc9-LZ
KEGG pathway shea03250
Organism: Shewanella sp. Arc9-LZ (Prokaryotes > Bacteria > other Gammaproteobacteria > Shewanella)
Projected from a reference pathway through KEGG orthologs, so not all of it need apply to this organism.
Class: Genetic Information Processing > Information processing in viruses

[Genes]
  GUY17_03605: peptidylprolyl isomerase [K03767; EC 5.2.1.8]
  GUY17_16495: peptidyl-prolyl cis-trans isomerase [K03767; EC 5.2.1.8]
